Cardiolipin Biosynthesis CL(18:0/18:4(6Z,9Z,12Z,15Z)/18:4(6Z,9Z,12Z,15Z)/16:1(9Z)) (SMP0212879)

Organism: Homo sapiens
Category: Metabolite Pathway / Metabolic

Description:
Cardiolipin (CL) is an important component of the inner mitochondrial membrane where it constitutes about 20% of the total lipid composition. It is essential for the optimal function of numerous enzymes that are involved in mitochondrial energy metabolism (Wikipedia). Cardiolipin biosynthesis occurs mainly in the mitochondria, but there also exists an alternative synthesis route for CDP-diacylglycerol that takes place in the endoplasmic reticulum. This second route may supplement this pathway. All membrane-localized enzymes are coloured dark green in the image. First, dihydroxyacetone phosphate (or glycerone phosphate) from glycolysis is used by the cytosolic enzyme glycerol-3-phosphate dehydrogenase [NAD(+)] to synthesize sn-glycerol 3-phosphate. Second, the mitochondrial outer membrane enzyme glycerol-3-phosphate acyltransferase esterifies an acyl-group to the sn-1 position of sn-glycerol 3-phosphate to form 1-acyl-sn-glycerol 3-phosphate (lysophosphatidic acid or LPA). Third, the enzyme 1-acyl-sn-glycerol-3-phosphate acyltransferase converts LPA into phosphatidic acid (PA or 1,2-diacyl-sn-glycerol 3-phosphate) by esterifying an acyl-group to the sn-2 position of the glycerol backbone. PA is then transferred to the inner mitochondrial membrane to continue cardiolipin synthesis. Fourth, magnesium-dependent phosphatidate cytidylyltransferase catalyzes the conversion of PA into CDP-diacylglycerol. Fifth, CDP-diacylglycerol--glycerol-3-phosphate 3-phosphatidyltransferase synthesizes phosphatidylglycerophosphate (PGP). Sixth, phosphatidylglycerophosphatase and protein-tyrosine phosphatase dephosphorylates PGP to form phosphatidylglycerol (PG). Last, cardiolipin synthase catalyzes the synthesis of cardiolipin by transferring a phosphatidyl group from a second CDP-diacylglycerol to PG. It requires a divalent metal cation cofactor.

Reactions among these elements:
1. Dihydroxyacetone phosphate + NADH => Glycerol 3-phosphate + NAD; catalyst: Glycerol-3-phosphate dehydrogenase [NAD(+)], cytoplasmic (GPD1)
2. LysoPA(18:0/0:0) + Stearidonoyl-CoA => Coenzyme A + PA(18:0/18:4(6Z,9Z,12Z,15Z)); catalyst: 1-Acyl-sn-glycerol-3-phosphate acyltransferase epsilon

Proteins:
Glycerol-3-phosphate dehydrogenase [NAD(+)], cytoplasmic (GPD1, P21695); 1-Acyl-sn-glycerol-3-phosphate acyltransferase epsilon (AGPAT5, Q9NUQ2); Phosphatidate cytidylyltransferase 2 (CDS2, O95674); CDP-diacylglycerol--glycerol-3-phosphate 3-phosphatidyltransferase, mitochondrial (PGS1, Q32NB8); Phosphatidylglycerophosphatase and protein-tyrosine phosphatase 1 (PTPMT1, Q8WUK0); Cardiolipin synthase (CRLS1, Q9UJA2); Glycerol-3-phosphate acyltransferase

Genes in the diagram:
GPAM

Metabolites:
Coenzyme A; Cytidine monophosphate; Cytidine triphosphate; Dihydroxyacetone phosphate; Glycerol 3-phosphate; Heptadecanoyl-CoA; Hydrogen Ion; LysoPA(18:0/0:0); NAD; NADH; PA(18:0/18:4(6Z,9Z,12Z,15Z)); PG(16:0/16:0); Phosphate; Pyrophosphate; Stearidonoyl-CoA; Water

References:
PMID 16678169, PMID 21173190, PMID 22409430, PMID 18238778, PMID 16460752, PMID 24549054, PMID 7772607, PMID 14702039, PMID 17974005